Reactions with no subsystem in Muricauda lutaonensis CC HSB 11
Subsystem of EMBL GEMs Muricauda lutaonensis CC HSB 11, a genome-scale metabolic model of Muricauda lutaonensis CC HSB 11. It holds 20 reactions and 15 genes.

1. Alcohol dehydrogenase (propanol) (ALCD3), EC 1.1.1.202
   NAD+ + 1-Propanol ⇌ H+ + NADH + Propanal  (cytosol)
   Genes: WP_045800803.1

2. Arsenate reductase (thioredoxin) (ASR2), EC 1.20.4.4
   Arsenate + Reduced thioredoxin → Arsenite + H2O + Oxidized thioredoxin  (cytosol)
   Genes: WP_045801953.1

3. Oxygen Independent coproporphyrinogen-III oxidase (CPPPGOAN2_1)
   2 S-Adenosyl-L-methionine + Coproporphyrinogen III + 2 NADPH + 2 Ferredoxin (oxidized form 4:2) → 2 CO2 + 2 5'-Deoxyadenosine + 2 H+ + 2 L-Methionine + 2 NADP+ + Protoporphyrinogen IX + 2 Ferredoxin (reduced form 4:2)  (cytosol)
   Genes: WP_045802019.1

4. Biomass reaction (Growth)
   0.000215957 10-Formyltetrahydrofolate + 0.497466 L-Alanine + 0.000215957 S-Adenosyl-L-methionine + 0.286451 L-Arginine + 0.233442 L-Asparagine + 0.233442 L-Aspartate + 52.4155 ATP + 0.00504062 Calcium + 0.00504062 Chloride + 0.000557809 CoA + 9.68419e-05 Co2+ + 0.129292 CTP + 0.000686609 Cu2+ + 0.0886878 L-Cysteine + 0.0253397 DATP + 0.0261638 DCTP + 0.0261638 DGTP + 0.0253397 DTTP + 0.000215957 FAD + 0.00650293 Fe2+ + 0.00756142 Fe3+ + 0.254849 L-Glutamine + 0.254849 L-Glutamate + 0.59329 Glycine + 0.208303 GTP + 47.0666 H2O + 0.0917461 L-Histidine + 0.281354 L-Isoleucine + 0.189029 Potassium + 0.436303 L-Leucine + 0.332324 L-Lysine + 0.148832 L-Methionine + 0.00840103 Magnesium + 0.000215957 5,10-Methylenetetrahydrofolate + 0.000669178 Mn2+ + 9.68419e-05 Menaquinol 8 + 0.00177318 NAD+ + 0.000432883 NADP+ + 0.179414 L-Phenylalanine + 0.214074 L-Proline + 0.000215957 Pyridoxal 5'-phosphate + 0.000215957 Riboflavin + 0.208977 L-Serine + 0.004201 Sulfate + 0.000215957 5,6,7,8-Tetrahydrofolate + 0.000215957 Thiamine diphosphate + 0.245675 L-Threonine + 0.0550478 L-Tryptophan + 0.133541 L-Tyrosine + 0.0968419 Undecaprenyl-diphospho-N-acetylmuramoyl-(N-acetylglucosamine)-L-ala-D-glu-meso-2,6-diaminopimeloyl-D-ala-D-ala + 0.139553 UTP + 0.409798 L-Valine + 0.000330231 Zinc → 52.2462 ADP + 52.2462 H+ + 52.242 Phosphate + 0.749462 Diphosphate  (cytosol)

5. CYSS2, EC 2.5.1.47
   O-Acetyl-L-serine + Thiosulfate → Acetate + S-Sulfo-L-cysteine  (cytosol)
   Genes: WP_045802875.1

6. Cysteine transaminase irreversible (CYSTAi), EC 2.6.1.3
   L-Glutamate + Mercaptopyruvate → 2-Oxoglutarate + L-Cysteine  (cytosol)

7. 3 hydroxyacyl CoA dehydratase  3 hydroxydodecanoyl CoA (ECOAH5_2)
   (S)-3-Hydroxydodecanoyl-CoA ⇌ H2O + Trans Dodec 2 enoyl CoA  (cytosol)

8. 3 hydroxyacyl CoA dehydrogenase  acetoacetyl CoA (HACD1_2)
   Acetoacetyl-CoA + H+ + NADH ⇌ NAD+ + S 3 Hydroxybutyryl CoA  (cytosol)
   Genes: WP_045800650.1 or WP_045803079.1

9. 3 hydroxyacyl CoA dehydratase  3 hydroxybutanoyl CoA (ECOAH1_2)
   S 3 Hydroxybutyryl CoA ⇌ Crotonoyl-CoA + H2O  (cytosol)

10. Hydroxymethylglutaryl CoA synthase (ir) (HMGCOASi), EC 2.3.3.10
   Acetoacetyl-CoA + Acetyl-CoA + H2O → CoA + H+ + Hydroxymethylglutaryl CoA  (cytosol)

11. Hydroxymethylglutaryl CoA reductase (ir) (HMGCOARi), EC 1.1.1.34
   2 H+ + 2 NADPH + Hydroxymethylglutaryl CoA → CoA + 2 NADP+ + R Mevalonate  (cytosol)
   Genes: WP_045801368.1

12. IMP cyclohydrolase (ICH), EC 3.5.4.10
   5-Formamido-1-(5-phospho-D-ribosyl)imidazole-4-carboxamide → H2O + IMP  (cytosol)
   Genes: WP_045801355.1

13. Acetohydroxy acid isomeroreductase (KARA1i), EC 1.1.1.86
   (S)-2-Acetolactate + H+ + NADPH → (R)-2,3-Dihydroxy-3-methylbutanoate + NADP+  (cytosol)
   Genes: WP_045802994.1

14. Phosphoglycerate kinase (PGK_1)
   3-Phospho-D-glyceroyl phosphate + ADP ⇌ 3-Phospho-D-glycerate + ATP  (cytosol)
   Genes: WP_045801682.1

15. Phosphoglycerate mutase (PGM_1), EC 5.4.2.12
   3-Phospho-D-glycerate ⇌ D-Glycerate 2-phosphate  (cytosol)
   Genes: WP_045802366.1

16. PPGKr, EC 3.1.3.9
   D-Glucose 6-phosphate + H2O → D-Glucose + Phosphate  (cytosol)
   Genes: WP_045801120.1

17. Xylose isomerase (XYLI2i), EC 5.3.1.5
   D-Fructose → D-Glucose  (cytosol)
   Genes: WP_045802005.1

18. Cystathionine g lyase (CYSTGL_1)
   H2O + L Cystathionine → 2-Oxobutanoate + L-Cysteine + Ammonium  (cytosol)
   Genes: WP_045801550.1

19. Cystathionine b lyase (CYSTL_1)
   H2O + L Cystathionine → L-Homocysteine + Ammonium + Pyruvate  (cytosol)
   Genes: WP_045802736.1

20. Cystathionine b synthase (CYSTS_2)
   L-Homocysteine + L-Serine → H2O + L Cystathionine  (cytosol)